Transport in Rhodotorula toruloides NP11 (part 2 of 19)
Subsystem of Rhodosporidium toruloides-GEM_v1.3.0 (SysBioChalmers/MESBcourse), a genome-scale metabolic model of Rhodotorula toruloides NP11. It holds 2736 reactions and 194 genes.
The model file names no subsystems; reactions are grouped by the subsystem or pathway that their identifiers have in BiGG, VMH, KEGG or MetaCyc, so a group may be only a fragment of its pathway.

154. diacylglycerol acyltransferase (1-16:0, 2-18:2, 3-18:1), lipid particle
   diglyceride (1-16:0, 2-18:2) [lipid particle] + 11.8164 prot_M7WKS9 [cytoplasm] + oleoyl-CoA [lipid particle] -> triglyceride (1-16:0, 2-18:2, 3-18:1) [lipid particle] + CoA [lipid particle]
   Genes: RHTO_01962

155. TAG lipase (1-16:0, 2-18:2, 3-18:1), lipid particle
   triglyceride (1-16:0, 2-18:2, 3-18:1) [lipid particle] + 0.00299628 prot_M7Y014 [cytoplasm] + H2O [lipid particle] -> diglyceride (1-16:0, 2-18:2) [lipid particle] + H+ [lipid particle] + oleate [lipid particle]
   Genes: RHTO_00361

156. diglyceride (1-16:0, 2-18:2) transport, ER membrane-lipid particle (reversible)
   diglyceride (1-16:0, 2-18:2) [lipid particle] -> diglyceride (1-16:0, 2-18:2) [endoplasmic reticulum membrane]

157. diacylglycerol acyltransferase (1-16:0, 2-18:2, 3-16:0), endoplasmic reticulum membrane
   diglyceride (1-16:0, 2-18:2) [endoplasmic reticulum membrane] + 11.8164 prot_M7WKS9 [cytoplasm] + palmitoyl-CoA [endoplasmic reticulum membrane] -> triglyceride (1-16:0, 2-18:2, 3-16:0) [endoplasmic reticulum membrane] + CoA [endoplasmic reticulum membrane]
   Genes: RHTO_01962

158. diacylglycerol acyltransferase (1-16:0, 2-18:2, 3-18:0), endoplasmic reticulum membrane
   diglyceride (1-16:0, 2-18:2) [endoplasmic reticulum membrane] + 5.94908 prot_M7WPH1 [cytoplasm] + stearoyl-CoA [endoplasmic reticulum membrane] -> triglyceride (1-16:0, 2-18:2, 3-18:0) [endoplasmic reticulum membrane] + CoA [endoplasmic reticulum membrane]
   Genes: RHTO_00726

159. TAG (1-16:0, 2-18:2, 3-18:0) transport, ER membrane-lipid particle
   triglyceride (1-16:0, 2-18:2, 3-18:0) [endoplasmic reticulum membrane] -> triglyceride (1-16:0, 2-18:2, 3-18:0) [lipid particle]

160. TAG (1-16:0, 2-18:2, 3-18:0) transport, ER membrane-lipid particle (reversible)
   triglyceride (1-16:0, 2-18:2, 3-18:0) [lipid particle] -> triglyceride (1-16:0, 2-18:2, 3-18:0) [endoplasmic reticulum membrane]

161. triglyceride (1-16:0, 2-18:2, 3-18:0) [endoplasmic reticulum membrane] SLIME rxn
   triglyceride (1-16:0, 2-18:2, 3-18:0) [endoplasmic reticulum membrane] -> 0.28044 C18:2 chain [cytoplasm] + 0.85939 triglyceride backbone [cytoplasm] + 0.25642 C16:0 chain [cytoplasm] + 0.28448 C18:0 chain [cytoplasm]

162. diacylglycerol acyltransferase (1-16:0, 2-18:2, 3-18:0), endoplasmic reticulum membrane
   diglyceride (1-16:0, 2-18:2) [endoplasmic reticulum membrane] + 11.8164 prot_M7WKS9 [cytoplasm] + stearoyl-CoA [endoplasmic reticulum membrane] -> triglyceride (1-16:0, 2-18:2, 3-18:0) [endoplasmic reticulum membrane] + CoA [endoplasmic reticulum membrane]
   Genes: RHTO_01962

163. diacylglycerol acyltransferase (1-16:0, 2-18:2, 3-18:1), endoplasmic reticulum membrane
   diglyceride (1-16:0, 2-18:2) [endoplasmic reticulum membrane] + 6.0439 prot_M7WPH1 [cytoplasm] + oleoyl-CoA [endoplasmic reticulum membrane] -> triglyceride (1-16:0, 2-18:2, 3-18:1) [endoplasmic reticulum membrane] + CoA [endoplasmic reticulum membrane]
   Genes: RHTO_00726

164. TAG (1-16:0, 2-18:2, 3-18:1) transport, ER membrane-lipid particle
   triglyceride (1-16:0, 2-18:2, 3-18:1) [endoplasmic reticulum membrane] -> triglyceride (1-16:0, 2-18:2, 3-18:1) [lipid particle]

165. TAG (1-16:0, 2-18:2, 3-18:1) transport, ER membrane-lipid particle (reversible)
   triglyceride (1-16:0, 2-18:2, 3-18:1) [lipid particle] -> triglyceride (1-16:0, 2-18:2, 3-18:1) [endoplasmic reticulum membrane]

166. triglyceride (1-16:0, 2-18:2, 3-18:1) [endoplasmic reticulum membrane] SLIME rxn
   triglyceride (1-16:0, 2-18:2, 3-18:1) [endoplasmic reticulum membrane] -> 0.28044 C18:2 chain [cytoplasm] + 0.85737 triglyceride backbone [cytoplasm] + 0.25642 C16:0 chain [cytoplasm] + 0.28246 C18:1 chain [cytoplasm]

167. diacylglycerol acyltransferase (1-16:0, 2-18:2, 3-18:1), endoplasmic reticulum membrane
   diglyceride (1-16:0, 2-18:2) [endoplasmic reticulum membrane] + 11.8164 prot_M7WKS9 [cytoplasm] + oleoyl-CoA [endoplasmic reticulum membrane] -> triglyceride (1-16:0, 2-18:2, 3-18:1) [endoplasmic reticulum membrane] + CoA [endoplasmic reticulum membrane]
   Genes: RHTO_01962

168. ethanolaminephosphotransferase (1-16:0, 2-18:2), endoplasmic reticulum membrane
   diglyceride (1-16:0, 2-18:2) [endoplasmic reticulum membrane] + 34.455 prot_M7X3I0 [cytoplasm] + CDP-ethanolamine [endoplasmic reticulum membrane] -> phosphatidylethanolamine (1-16:0, 2-18:2) [endoplasmic reticulum membrane] + H+ [endoplasmic reticulum membrane] + CMP [endoplasmic reticulum membrane]
   Genes: RHTO_06571

169. PE (1-16:0, 2-18:2) diacylglycerol (1-16:0, 2-18:1) acyltransferase, endoplasmic reticulum membrane
   phosphatidylethanolamine (1-16:0, 2-18:2) [endoplasmic reticulum membrane] + 1.17419 prot_M7WT53 [cytoplasm] + diglyceride (1-16:0, 2-18:1) [endoplasmic reticulum membrane] -> triglyceride (1-16:0, 2-18:1, 3-18:2) [endoplasmic reticulum membrane] + 1-acylglycerophosphoethanolamine (16:0) [endoplasmic reticulum membrane]
   Genes: RHTO_01945

170. PC (1-18:0, 2-18:2) diacylglycerol (1-16:0, 2-18:1) acyltransferase, endoplasmic reticulum membrane (reversible)
   triglyceride (1-16:0, 2-18:1, 3-18:2) [endoplasmic reticulum membrane] + 1.17419 prot_M7WT53 [cytoplasm] + 1-acylglycerophosphocholine (18:0) [endoplasmic reticulum membrane] -> phosphatidylcholine (1-18:0, 2-18:2) [endoplasmic reticulum membrane] + diglyceride (1-16:0, 2-18:1) [endoplasmic reticulum membrane]
   Genes: RHTO_01945

171. PC (1-18:0, 2-18:2) diacylglycerol (1-16:0, 2-18:1) acyltransferase, endoplasmic reticulum membrane
   phosphatidylcholine (1-18:0, 2-18:2) [endoplasmic reticulum membrane] + 1.17419 prot_M7WT53 [cytoplasm] + diglyceride (1-16:0, 2-18:1) [endoplasmic reticulum membrane] -> triglyceride (1-16:0, 2-18:1, 3-18:2) [endoplasmic reticulum membrane] + 1-acylglycerophosphocholine (18:0) [endoplasmic reticulum membrane]
   Genes: RHTO_01945

172. PE (1-16:0, 2-18:2) diacylglycerol (1-16:0, 2-18:1) acyltransferase, endoplasmic reticulum membrane (reversible)
   triglyceride (1-16:0, 2-18:1, 3-18:2) [endoplasmic reticulum membrane] + 1.17419 prot_M7WT53 [cytoplasm] + 1-acylglycerophosphoethanolamine (16:0) [endoplasmic reticulum membrane] -> phosphatidylethanolamine (1-16:0, 2-18:2) [endoplasmic reticulum membrane] + diglyceride (1-16:0, 2-18:1) [endoplasmic reticulum membrane]
   Genes: RHTO_01945

173. PE (1-16:0, 2-18:2) diacylglycerol (1-16:0, 2-18:2) acyltransferase, endoplasmic reticulum membrane
   diglyceride (1-16:0, 2-18:2) [endoplasmic reticulum membrane] + phosphatidylethanolamine (1-16:0, 2-18:2) [endoplasmic reticulum membrane] + 1.17419 prot_M7WT53 [cytoplasm] -> triglyceride (1-16:0, 2-18:2, 3-18:2) [endoplasmic reticulum membrane] + 1-acylglycerophosphoethanolamine (16:0) [endoplasmic reticulum membrane]
   Genes: RHTO_01945

174. PC (1-18:0, 2-18:2) diacylglycerol (1-16:0, 2-18:2) acyltransferase, endoplasmic reticulum membrane (reversible)
   triglyceride (1-16:0, 2-18:2, 3-18:2) [endoplasmic reticulum membrane] + 1.17419 prot_M7WT53 [cytoplasm] + 1-acylglycerophosphocholine (18:0) [endoplasmic reticulum membrane] -> diglyceride (1-16:0, 2-18:2) [endoplasmic reticulum membrane] + phosphatidylcholine (1-18:0, 2-18:2) [endoplasmic reticulum membrane]
   Genes: RHTO_01945

175. PC (1-16:0, 2-18:3) diacylglycerol (1-16:0, 2-18:2) acyltransferase, endoplasmic reticulum membrane
   diglyceride (1-16:0, 2-18:2) [endoplasmic reticulum membrane] + phosphatidylcholine (1-16:0, 2-18:3) [endoplasmic reticulum membrane] + 1.17419 prot_M7WT53 [cytoplasm] -> triglyceride (1-16:0, 2-18:2, 3-18:3) [endoplasmic reticulum membrane] + 1-acylglycerophosphocholine (16:0) [endoplasmic reticulum membrane]
   Genes: RHTO_01945

176. PC (1-16:0, 2-18:3) diacylglycerol (1-16:0, 2-18:2) acyltransferase, endoplasmic reticulum membrane (reversible)
   triglyceride (1-16:0, 2-18:2, 3-18:3) [endoplasmic reticulum membrane] + 1.17419 prot_M7WT53 [cytoplasm] + 1-acylglycerophosphocholine (16:0) [endoplasmic reticulum membrane] -> diglyceride (1-16:0, 2-18:2) [endoplasmic reticulum membrane] + phosphatidylcholine (1-16:0, 2-18:3) [endoplasmic reticulum membrane]
   Genes: RHTO_01945

177. PC (1-18:0, 2-18:2) diacylglycerol (1-16:0, 2-18:2) acyltransferase, endoplasmic reticulum membrane
   diglyceride (1-16:0, 2-18:2) [endoplasmic reticulum membrane] + phosphatidylcholine (1-18:0, 2-18:2) [endoplasmic reticulum membrane] + 1.17419 prot_M7WT53 [cytoplasm] -> triglyceride (1-16:0, 2-18:2, 3-18:2) [endoplasmic reticulum membrane] + 1-acylglycerophosphocholine (18:0) [endoplasmic reticulum membrane]
   Genes: RHTO_01945

178. PE (1-16:0, 2-18:2) diacylglycerol (1-16:0, 2-18:2) acyltransferase, endoplasmic reticulum membrane (reversible)
   triglyceride (1-16:0, 2-18:2, 3-18:2) [endoplasmic reticulum membrane] + 1.17419 prot_M7WT53 [cytoplasm] + 1-acylglycerophosphoethanolamine (16:0) [endoplasmic reticulum membrane] -> diglyceride (1-16:0, 2-18:2) [endoplasmic reticulum membrane] + phosphatidylethanolamine (1-16:0, 2-18:2) [endoplasmic reticulum membrane]
   Genes: RHTO_01945

179. PC (1-18:0, 2-18:3) diacylglycerol (1-16:0, 2-18:2) acyltransferase, endoplasmic reticulum membrane
   diglyceride (1-16:0, 2-18:2) [endoplasmic reticulum membrane] + phosphatidylcholine (1-18:0, 2-18:3) [endoplasmic reticulum membrane] + 1.17419 prot_M7WT53 [cytoplasm] -> triglyceride (1-16:0, 2-18:2, 3-18:3) [endoplasmic reticulum membrane] + 1-acylglycerophosphocholine (18:0) [endoplasmic reticulum membrane]
   Genes: RHTO_01945

180. PC (1-18:0, 2-18:3) diacylglycerol (1-16:0, 2-18:2) acyltransferase, endoplasmic reticulum membrane (reversible)
   triglyceride (1-16:0, 2-18:2, 3-18:3) [endoplasmic reticulum membrane] + 1.17419 prot_M7WT53 [cytoplasm] + 1-acylglycerophosphocholine (18:0) [endoplasmic reticulum membrane] -> diglyceride (1-16:0, 2-18:2) [endoplasmic reticulum membrane] + phosphatidylcholine (1-18:0, 2-18:3) [endoplasmic reticulum membrane]
   Genes: RHTO_01945

181. PE (1-16:0, 2-18:3) diacylglycerol (1-16:0, 2-18:2) acyltransferase, endoplasmic reticulum membrane
   diglyceride (1-16:0, 2-18:2) [endoplasmic reticulum membrane] + phosphatidylethanolamine (1-16:0, 2-18:3) [endoplasmic reticulum membrane] + 1.17419 prot_M7WT53 [cytoplasm] -> triglyceride (1-16:0, 2-18:2, 3-18:3) [endoplasmic reticulum membrane] + 1-acylglycerophosphoethanolamine (16:0) [endoplasmic reticulum membrane]
   Genes: RHTO_01945

182. PE (1-16:0, 2-18:3) diacylglycerol (1-16:0, 2-18:2) acyltransferase, endoplasmic reticulum membrane (reversible)
   triglyceride (1-16:0, 2-18:2, 3-18:3) [endoplasmic reticulum membrane] + 1.17419 prot_M7WT53 [cytoplasm] + 1-acylglycerophosphoethanolamine (16:0) [endoplasmic reticulum membrane] -> diglyceride (1-16:0, 2-18:2) [endoplasmic reticulum membrane] + phosphatidylethanolamine (1-16:0, 2-18:3) [endoplasmic reticulum membrane]
   Genes: RHTO_01945

183. PE (1-18:0, 2-18:2) diacylglycerol (1-16:0, 2-18:2) acyltransferase, endoplasmic reticulum membrane
   diglyceride (1-16:0, 2-18:2) [endoplasmic reticulum membrane] + phosphatidylethanolamine (1-18:0, 2-18:2) [endoplasmic reticulum membrane] + 1.17419 prot_M7WT53 [cytoplasm] -> triglyceride (1-16:0, 2-18:2, 3-18:2) [endoplasmic reticulum membrane] + 1-acylglycerophosphoethanolamine (18:0) [endoplasmic reticulum membrane]
   Genes: RHTO_01945

184. PE (1-18:0, 2-18:2) diacylglycerol (1-16:0, 2-18:2) acyltransferase, endoplasmic reticulum membrane (reversible)
   triglyceride (1-16:0, 2-18:2, 3-18:2) [endoplasmic reticulum membrane] + 1.17419 prot_M7WT53 [cytoplasm] + 1-acylglycerophosphoethanolamine (18:0) [endoplasmic reticulum membrane] -> diglyceride (1-16:0, 2-18:2) [endoplasmic reticulum membrane] + phosphatidylethanolamine (1-18:0, 2-18:2) [endoplasmic reticulum membrane]
   Genes: RHTO_01945

185. PE (1-18:0, 2-18:3) diacylglycerol (1-16:0, 2-18:2) acyltransferase, endoplasmic reticulum membrane
   diglyceride (1-16:0, 2-18:2) [endoplasmic reticulum membrane] + phosphatidylethanolamine (1-18:0, 2-18:3) [endoplasmic reticulum membrane] + 1.17419 prot_M7WT53 [cytoplasm] -> triglyceride (1-16:0, 2-18:2, 3-18:3) [endoplasmic reticulum membrane] + 1-acylglycerophosphoethanolamine (18:0) [endoplasmic reticulum membrane]
   Genes: RHTO_01945

186. PE (1-18:0, 2-18:3) diacylglycerol (1-16:0, 2-18:2) acyltransferase, endoplasmic reticulum membrane (reversible)
   triglyceride (1-16:0, 2-18:2, 3-18:3) [endoplasmic reticulum membrane] + 1.17419 prot_M7WT53 [cytoplasm] + 1-acylglycerophosphoethanolamine (18:0) [endoplasmic reticulum membrane] -> diglyceride (1-16:0, 2-18:2) [endoplasmic reticulum membrane] + phosphatidylethanolamine (1-18:0, 2-18:3) [endoplasmic reticulum membrane]
   Genes: RHTO_01945

187. diglyceride (1-16:0, 2-18:2) transport, ER membrane-lipid particle
   diglyceride (1-16:0, 2-18:2) [endoplasmic reticulum membrane] -> diglyceride (1-16:0, 2-18:2) [lipid particle]

188. diglyceride (1-16:0, 2-18:2) transport, ER membrane-Golgi membrane
   diglyceride (1-16:0, 2-18:2) [endoplasmic reticulum membrane] -> diglyceride (1-16:0, 2-18:2) [Golgi membrane]

189. diglyceride (1-16:0, 2-18:2) transport, ER membrane-Golgi membrane (reversible)
   diglyceride (1-16:0, 2-18:2) [Golgi membrane] -> diglyceride (1-16:0, 2-18:2) [endoplasmic reticulum membrane]

190. diglyceride (1-16:0, 2-18:2) transport, ER membrane-mitochondrial membrane
   diglyceride (1-16:0, 2-18:2) [endoplasmic reticulum membrane] -> diglyceride (1-16:0, 2-18:2) [mitochondrial membrane]

191. diglyceride (1-16:0, 2-18:2) transport, ER membrane-mitochondrial membrane (reversible)
   diglyceride (1-16:0, 2-18:2) [mitochondrial membrane] -> diglyceride (1-16:0, 2-18:2) [endoplasmic reticulum membrane]

192. diglyceride (1-16:0, 2-18:2) transport, ER membrane-vacuolar membrane
   diglyceride (1-16:0, 2-18:2) [endoplasmic reticulum membrane] -> diglyceride (1-16:0, 2-18:2) [vacuolar membrane]

193. diglyceride (1-16:0, 2-18:2) transport, ER membrane-nucleus
   diglyceride (1-16:0, 2-18:2) [endoplasmic reticulum membrane] -> diglyceride (1-16:0, 2-18:2) [nucleus]

194. diglyceride (1-16:0, 2-18:2) transport, ER membrane-nucleus (reversible)
   diglyceride (1-16:0, 2-18:2) [nucleus] -> diglyceride (1-16:0, 2-18:2) [endoplasmic reticulum membrane]

195. diglyceride (1-16:0, 2-18:2) transport, ER membrane-cytoplasm
   diglyceride (1-16:0, 2-18:2) [endoplasmic reticulum membrane] -> diglyceride (1-16:0, 2-18:2) [cytoplasm]

196. diglyceride (1-16:0, 2-18:2) transport, ER membrane-cytoplasm (reversible)
   diglyceride (1-16:0, 2-18:2) [cytoplasm] -> diglyceride (1-16:0, 2-18:2) [endoplasmic reticulum membrane]

197. diglyceride (1-16:0, 2-18:2) [endoplasmic reticulum membrane] SLIME rxn
   diglyceride (1-16:0, 2-18:2) [endoplasmic reticulum membrane] -> 0.28044 C18:2 chain [cytoplasm] + 0.59292 diglyceride backbone [endoplasmic reticulum membrane] + 0.25642 C16:0 chain [cytoplasm]

198. diglyceride transport
   diglyceride backbone [endoplasmic reticulum membrane] -> diglyceride backbone [cytoplasm]
   Note: Modeling reaction required for intercellular transport, gene unknown

199. PE (1-18:0, 2-18:3) diacylglycerol (1-16:0, 2-18:1) acyltransferase, endoplasmic reticulum membrane
   phosphatidylethanolamine (1-18:0, 2-18:3) [endoplasmic reticulum membrane] + 1.17419 prot_M7WT53 [cytoplasm] + diglyceride (1-16:0, 2-18:1) [endoplasmic reticulum membrane] -> triglyceride (1-16:0, 2-18:1, 3-18:3) [endoplasmic reticulum membrane] + 1-acylglycerophosphoethanolamine (18:0) [endoplasmic reticulum membrane]
   Genes: RHTO_01945

200. PC (1-16:0, 2-18:3) diacylglycerol (1-16:0, 2-18:1) acyltransferase, endoplasmic reticulum membrane (reversible)
   triglyceride (1-16:0, 2-18:1, 3-18:3) [endoplasmic reticulum membrane] + 1.17419 prot_M7WT53 [cytoplasm] + 1-acylglycerophosphocholine (16:0) [endoplasmic reticulum membrane] -> phosphatidylcholine (1-16:0, 2-18:3) [endoplasmic reticulum membrane] + diglyceride (1-16:0, 2-18:1) [endoplasmic reticulum membrane]
   Genes: RHTO_01945

201. PC (1-16:0, 2-18:3) diacylglycerol (1-16:0, 2-18:1) acyltransferase, endoplasmic reticulum membrane
   phosphatidylcholine (1-16:0, 2-18:3) [endoplasmic reticulum membrane] + 1.17419 prot_M7WT53 [cytoplasm] + diglyceride (1-16:0, 2-18:1) [endoplasmic reticulum membrane] -> triglyceride (1-16:0, 2-18:1, 3-18:3) [endoplasmic reticulum membrane] + 1-acylglycerophosphocholine (16:0) [endoplasmic reticulum membrane]
   Genes: RHTO_01945

202. PC (1-18:0, 2-18:3) diacylglycerol (1-16:0, 2-18:1) acyltransferase, endoplasmic reticulum membrane (reversible)
   triglyceride (1-16:0, 2-18:1, 3-18:3) [endoplasmic reticulum membrane] + 1.17419 prot_M7WT53 [cytoplasm] + 1-acylglycerophosphocholine (18:0) [endoplasmic reticulum membrane] -> phosphatidylcholine (1-18:0, 2-18:3) [endoplasmic reticulum membrane] + diglyceride (1-16:0, 2-18:1) [endoplasmic reticulum membrane]
   Genes: RHTO_01945

203. PC (1-18:0, 2-18:3) diacylglycerol (1-16:0, 2-18:1) acyltransferase, endoplasmic reticulum membrane
   phosphatidylcholine (1-18:0, 2-18:3) [endoplasmic reticulum membrane] + 1.17419 prot_M7WT53 [cytoplasm] + diglyceride (1-16:0, 2-18:1) [endoplasmic reticulum membrane] -> triglyceride (1-16:0, 2-18:1, 3-18:3) [endoplasmic reticulum membrane] + 1-acylglycerophosphocholine (18:0) [endoplasmic reticulum membrane]
   Genes: RHTO_01945

204. PE (1-16:0, 2-18:3) diacylglycerol (1-16:0, 2-18:1) acyltransferase, endoplasmic reticulum membrane (reversible)
   triglyceride (1-16:0, 2-18:1, 3-18:3) [endoplasmic reticulum membrane] + 1.17419 prot_M7WT53 [cytoplasm] + 1-acylglycerophosphoethanolamine (16:0) [endoplasmic reticulum membrane] -> phosphatidylethanolamine (1-16:0, 2-18:3) [endoplasmic reticulum membrane] + diglyceride (1-16:0, 2-18:1) [endoplasmic reticulum membrane]
   Genes: RHTO_01945

205. PE (1-16:0, 2-18:3) diacylglycerol (1-16:0, 2-18:1) acyltransferase, endoplasmic reticulum membrane
   phosphatidylethanolamine (1-16:0, 2-18:3) [endoplasmic reticulum membrane] + 1.17419 prot_M7WT53 [cytoplasm] + diglyceride (1-16:0, 2-18:1) [endoplasmic reticulum membrane] -> triglyceride (1-16:0, 2-18:1, 3-18:3) [endoplasmic reticulum membrane] + 1-acylglycerophosphoethanolamine (16:0) [endoplasmic reticulum membrane]
   Genes: RHTO_01945

206. PE (1-18:0, 2-18:3) diacylglycerol (1-16:0, 2-18:1) acyltransferase, endoplasmic reticulum membrane (reversible)
   triglyceride (1-16:0, 2-18:1, 3-18:3) [endoplasmic reticulum membrane] + 1.17419 prot_M7WT53 [cytoplasm] + 1-acylglycerophosphoethanolamine (18:0) [endoplasmic reticulum membrane] -> phosphatidylethanolamine (1-18:0, 2-18:3) [endoplasmic reticulum membrane] + diglyceride (1-16:0, 2-18:1) [endoplasmic reticulum membrane]
   Genes: RHTO_01945

207. PE (1-18:0, 2-18:3) diacylglycerol (1-16:0, 2-18:3) acyltransferase, endoplasmic reticulum membrane
   diglyceride (1-16:0, 2-18:3) [endoplasmic reticulum membrane] + phosphatidylethanolamine (1-18:0, 2-18:3) [endoplasmic reticulum membrane] + 1.17419 prot_M7WT53 [cytoplasm] -> triglyceride (1-16:0, 2-18:3, 3-18:3) [endoplasmic reticulum membrane] + 1-acylglycerophosphoethanolamine (18:0) [endoplasmic reticulum membrane]
   Genes: RHTO_01945

208. PC (1-16:0, 2-18:3) diacylglycerol (1-16:0, 2-18:3) acyltransferase, endoplasmic reticulum membrane (reversible)
   triglyceride (1-16:0, 2-18:3, 3-18:3) [endoplasmic reticulum membrane] + 1.17419 prot_M7WT53 [cytoplasm] + 1-acylglycerophosphocholine (16:0) [endoplasmic reticulum membrane] -> diglyceride (1-16:0, 2-18:3) [endoplasmic reticulum membrane] + phosphatidylcholine (1-16:0, 2-18:3) [endoplasmic reticulum membrane]
   Genes: RHTO_01945

209. cholinephosphotransferase (1-16:0, 2-18:3), endoplasmic reticulum membrane
   diglyceride (1-16:0, 2-18:3) [endoplasmic reticulum membrane] + 0.853198 prot_M7XZT2 [cytoplasm] + CDP-choline [endoplasmic reticulum membrane] -> phosphatidylcholine (1-16:0, 2-18:3) [endoplasmic reticulum membrane] + H+ [endoplasmic reticulum membrane] + CMP [endoplasmic reticulum membrane]
   Genes: RHTO_00276

210. PC (1-16:0, 2-18:3) diacylglycerol (1-16:0, 2-18:3) acyltransferase, endoplasmic reticulum membrane
   diglyceride (1-16:0, 2-18:3) [endoplasmic reticulum membrane] + phosphatidylcholine (1-16:0, 2-18:3) [endoplasmic reticulum membrane] + 1.17419 prot_M7WT53 [cytoplasm] -> triglyceride (1-16:0, 2-18:3, 3-18:3) [endoplasmic reticulum membrane] + 1-acylglycerophosphocholine (16:0) [endoplasmic reticulum membrane]
   Genes: RHTO_01945

211. PC (1-18:0, 2-18:3) diacylglycerol (1-16:0, 2-18:3) acyltransferase, endoplasmic reticulum membrane (reversible)
   triglyceride (1-16:0, 2-18:3, 3-18:3) [endoplasmic reticulum membrane] + 1.17419 prot_M7WT53 [cytoplasm] + 1-acylglycerophosphocholine (18:0) [endoplasmic reticulum membrane] -> diglyceride (1-16:0, 2-18:3) [endoplasmic reticulum membrane] + phosphatidylcholine (1-18:0, 2-18:3) [endoplasmic reticulum membrane]
   Genes: RHTO_01945

212. DAG kinase (1-16:0, 2-18:3), endoplasmic reticulum membrane
   diglyceride (1-16:0, 2-18:3) [endoplasmic reticulum membrane] + 0.634393 prot_M7X0S9 [cytoplasm] + CTP [endoplasmic reticulum membrane] -> phosphatidate (1-16:0, 2-18:3) [endoplasmic reticulum membrane] + H+ [endoplasmic reticulum membrane] + CDP [endoplasmic reticulum membrane]
   Genes: RHTO_06970

213. CDP-diacylglycerol synthase (1-16:0, 2-18:3), endoplasmic reticulum membrane
   phosphatidate (1-16:0, 2-18:3) [endoplasmic reticulum membrane] + 2.21677 prot_M7XN88 [cytoplasm] + H+ [endoplasmic reticulum membrane] + CTP [endoplasmic reticulum membrane] -> CDP-diacylglycerol (1-16:0, 2-18:3) [endoplasmic reticulum membrane] + diphosphate [endoplasmic reticulum membrane]
   Genes: RHTO_01718

214. CDP-diacylglycerol synthase (1-16:0, 2-18:3), endoplasmic reticulum membrane (reversible)
   CDP-diacylglycerol (1-16:0, 2-18:3) [endoplasmic reticulum membrane] + 2.21677 prot_M7XN88 [cytoplasm] + diphosphate [endoplasmic reticulum membrane] -> phosphatidate (1-16:0, 2-18:3) [endoplasmic reticulum membrane] + H+ [endoplasmic reticulum membrane] + CTP [endoplasmic reticulum membrane]
   Genes: RHTO_01718

215. PA phosphatase (1-16:0, 2-18:3), endoplasmic reticulum membrane
   phosphatidate (1-16:0, 2-18:3) [endoplasmic reticulum membrane] + 0.0972622 prot_M7XLF7 [cytoplasm] + H2O [endoplasmic reticulum membrane] -> diglyceride (1-16:0, 2-18:3) [endoplasmic reticulum membrane] + phosphate [endoplasmic reticulum membrane]
   Genes: RHTO_04894

216. diacylglycerol acyltransferase (1-16:0, 2-18:3, 3-16:0), endoplasmic reticulum membrane
   diglyceride (1-16:0, 2-18:3) [endoplasmic reticulum membrane] + 5.83636 prot_M7WPH1 [cytoplasm] + palmitoyl-CoA [endoplasmic reticulum membrane] -> triglyceride (1-16:0, 2-18:3, 3-16:0) [endoplasmic reticulum membrane] + CoA [endoplasmic reticulum membrane]
   Genes: RHTO_00726

217. TAG (1-16:0, 2-18:3, 3-16:0) transport, ER membrane-lipid particle
   triglyceride (1-16:0, 2-18:3, 3-16:0) [endoplasmic reticulum membrane] -> triglyceride (1-16:0, 2-18:3, 3-16:0) [lipid particle]

218. TAG lipase (1-16:0, 2-18:3, 3-16:0), lipid particle
   triglyceride (1-16:0, 2-18:3, 3-16:0) [lipid particle] + 0.00299628 prot_M7Y014 [cytoplasm] + H2O [lipid particle] -> diglyceride (1-16:0, 2-18:3) [lipid particle] + H+ [lipid particle] + palmitate [lipid particle]
   Genes: RHTO_00361

219. DAG lipase (1-16:0, 2-18:3), lipid particle
   diglyceride (1-16:0, 2-18:3) [lipid particle] + 0.00299628 prot_M7Y014 [cytoplasm] + H2O [lipid particle] -> linolenate [lipid particle] + H+ [lipid particle] + 1-monoglyceride (16:0) [lipid particle]
   Genes: RHTO_00361

220. diacylglycerol acyltransferase (1-16:0, 2-18:3, 3-16:0), lipid particle
   diglyceride (1-16:0, 2-18:3) [lipid particle] + 11.8164 prot_M7WKS9 [cytoplasm] + palmitoyl-CoA [lipid particle] -> triglyceride (1-16:0, 2-18:3, 3-16:0) [lipid particle] + CoA [lipid particle]
   Genes: RHTO_01962

221. TAG (1-16:0, 2-18:3, 3-16:0) transport, ER membrane-lipid particle (reversible)
   triglyceride (1-16:0, 2-18:3, 3-16:0) [lipid particle] -> triglyceride (1-16:0, 2-18:3, 3-16:0) [endoplasmic reticulum membrane]

222. triglyceride (1-16:0, 2-18:3, 3-16:0) [endoplasmic reticulum membrane] SLIME rxn
   triglyceride (1-16:0, 2-18:3, 3-16:0) [endoplasmic reticulum membrane] -> 0.27843 C18:3 chain [cytoplasm] + 0.82932 triglyceride backbone [cytoplasm] + 0.51284 C16:0 chain [cytoplasm]

223. diacylglycerol acyltransferase (1-16:0, 2-18:3, 3-18:0), lipid particle
   diglyceride (1-16:0, 2-18:3) [lipid particle] + 11.8164 prot_M7WKS9 [cytoplasm] + stearoyl-CoA [lipid particle] -> triglyceride (1-16:0, 2-18:3, 3-18:0) [lipid particle] + CoA [lipid particle]
   Genes: RHTO_01962

224. TAG lipase (1-16:0, 2-18:3, 3-18:0), lipid particle
   triglyceride (1-16:0, 2-18:3, 3-18:0) [lipid particle] + 0.00299628 prot_M7Y014 [cytoplasm] + H2O [lipid particle] -> diglyceride (1-16:0, 2-18:3) [lipid particle] + H+ [lipid particle] + stearate [lipid particle]
   Genes: RHTO_00361

225. diacylglycerol acyltransferase (1-16:0, 2-18:3, 3-18:1), lipid particle
   diglyceride (1-16:0, 2-18:3) [lipid particle] + 11.8164 prot_M7WKS9 [cytoplasm] + oleoyl-CoA [lipid particle] -> triglyceride (1-16:0, 2-18:3, 3-18:1) [lipid particle] + CoA [lipid particle]
   Genes: RHTO_01962

226. TAG lipase (1-16:0, 2-18:3, 3-18:1), lipid particle
   triglyceride (1-16:0, 2-18:3, 3-18:1) [lipid particle] + 0.00299628 prot_M7Y014 [cytoplasm] + H2O [lipid particle] -> diglyceride (1-16:0, 2-18:3) [lipid particle] + H+ [lipid particle] + oleate [lipid particle]
   Genes: RHTO_00361

227. diglyceride (1-16:0, 2-18:3) transport, ER membrane-lipid particle (reversible)
   diglyceride (1-16:0, 2-18:3) [lipid particle] -> diglyceride (1-16:0, 2-18:3) [endoplasmic reticulum membrane]

228. diacylglycerol acyltransferase (1-16:0, 2-18:3, 3-16:0), endoplasmic reticulum membrane
   diglyceride (1-16:0, 2-18:3) [endoplasmic reticulum membrane] + 11.8164 prot_M7WKS9 [cytoplasm] + palmitoyl-CoA [endoplasmic reticulum membrane] -> triglyceride (1-16:0, 2-18:3, 3-16:0) [endoplasmic reticulum membrane] + CoA [endoplasmic reticulum membrane]
   Genes: RHTO_01962

229. diacylglycerol acyltransferase (1-16:0, 2-18:3, 3-18:0), endoplasmic reticulum membrane
   diglyceride (1-16:0, 2-18:3) [endoplasmic reticulum membrane] + 5.94908 prot_M7WPH1 [cytoplasm] + stearoyl-CoA [endoplasmic reticulum membrane] -> triglyceride (1-16:0, 2-18:3, 3-18:0) [endoplasmic reticulum membrane] + CoA [endoplasmic reticulum membrane]
   Genes: RHTO_00726

230. TAG (1-16:0, 2-18:3, 3-18:0) transport, ER membrane-lipid particle
   triglyceride (1-16:0, 2-18:3, 3-18:0) [endoplasmic reticulum membrane] -> triglyceride (1-16:0, 2-18:3, 3-18:0) [lipid particle]

231. TAG (1-16:0, 2-18:3, 3-18:0) transport, ER membrane-lipid particle (reversible)
   triglyceride (1-16:0, 2-18:3, 3-18:0) [lipid particle] -> triglyceride (1-16:0, 2-18:3, 3-18:0) [endoplasmic reticulum membrane]

232. triglyceride (1-16:0, 2-18:3, 3-18:0) [endoplasmic reticulum membrane] SLIME rxn
   triglyceride (1-16:0, 2-18:3, 3-18:0) [endoplasmic reticulum membrane] -> 0.27843 C18:3 chain [cytoplasm] + 0.85738 triglyceride backbone [cytoplasm] + 0.25642 C16:0 chain [cytoplasm] + 0.28448 C18:0 chain [cytoplasm]

233. diacylglycerol acyltransferase (1-16:0, 2-18:3, 3-18:0), endoplasmic reticulum membrane
   diglyceride (1-16:0, 2-18:3) [endoplasmic reticulum membrane] + 11.8164 prot_M7WKS9 [cytoplasm] + stearoyl-CoA [endoplasmic reticulum membrane] -> triglyceride (1-16:0, 2-18:3, 3-18:0) [endoplasmic reticulum membrane] + CoA [endoplasmic reticulum membrane]
   Genes: RHTO_01962

234. diacylglycerol acyltransferase (1-16:0, 2-18:3, 3-18:1), endoplasmic reticulum membrane
   diglyceride (1-16:0, 2-18:3) [endoplasmic reticulum membrane] + 6.0439 prot_M7WPH1 [cytoplasm] + oleoyl-CoA [endoplasmic reticulum membrane] -> triglyceride (1-16:0, 2-18:3, 3-18:1) [endoplasmic reticulum membrane] + CoA [endoplasmic reticulum membrane]
   Genes: RHTO_00726

235. TAG (1-16:0, 2-18:3, 3-18:1) transport, ER membrane-lipid particle
   triglyceride (1-16:0, 2-18:3, 3-18:1) [endoplasmic reticulum membrane] -> triglyceride (1-16:0, 2-18:3, 3-18:1) [lipid particle]

236. TAG (1-16:0, 2-18:3, 3-18:1) transport, ER membrane-lipid particle (reversible)
   triglyceride (1-16:0, 2-18:3, 3-18:1) [lipid particle] -> triglyceride (1-16:0, 2-18:3, 3-18:1) [endoplasmic reticulum membrane]

237. triglyceride (1-16:0, 2-18:3, 3-18:1) [endoplasmic reticulum membrane] SLIME rxn
   triglyceride (1-16:0, 2-18:3, 3-18:1) [endoplasmic reticulum membrane] -> 0.27843 C18:3 chain [cytoplasm] + 0.85536 triglyceride backbone [cytoplasm] + 0.25642 C16:0 chain [cytoplasm] + 0.28246 C18:1 chain [cytoplasm]

238. diacylglycerol acyltransferase (1-16:0, 2-18:3, 3-18:1), endoplasmic reticulum membrane
   diglyceride (1-16:0, 2-18:3) [endoplasmic reticulum membrane] + 11.8164 prot_M7WKS9 [cytoplasm] + oleoyl-CoA [endoplasmic reticulum membrane] -> triglyceride (1-16:0, 2-18:3, 3-18:1) [endoplasmic reticulum membrane] + CoA [endoplasmic reticulum membrane]
   Genes: RHTO_01962

239. ethanolaminephosphotransferase (1-16:0, 2-18:3), endoplasmic reticulum membrane
   diglyceride (1-16:0, 2-18:3) [endoplasmic reticulum membrane] + 34.455 prot_M7X3I0 [cytoplasm] + CDP-ethanolamine [endoplasmic reticulum membrane] -> phosphatidylethanolamine (1-16:0, 2-18:3) [endoplasmic reticulum membrane] + H+ [endoplasmic reticulum membrane] + CMP [endoplasmic reticulum membrane]
   Genes: RHTO_06571

240. PE (1-16:0, 2-18:3) diacylglycerol (1-16:0, 2-18:3) acyltransferase, endoplasmic reticulum membrane
   diglyceride (1-16:0, 2-18:3) [endoplasmic reticulum membrane] + phosphatidylethanolamine (1-16:0, 2-18:3) [endoplasmic reticulum membrane] + 1.17419 prot_M7WT53 [cytoplasm] -> triglyceride (1-16:0, 2-18:3, 3-18:3) [endoplasmic reticulum membrane] + 1-acylglycerophosphoethanolamine (16:0) [endoplasmic reticulum membrane]
   Genes: RHTO_01945

241. PE (1-16:0, 2-18:3) diacylglycerol (1-16:0, 2-18:3) acyltransferase, endoplasmic reticulum membrane (reversible)
   triglyceride (1-16:0, 2-18:3, 3-18:3) [endoplasmic reticulum membrane] + 1.17419 prot_M7WT53 [cytoplasm] + 1-acylglycerophosphoethanolamine (16:0) [endoplasmic reticulum membrane] -> diglyceride (1-16:0, 2-18:3) [endoplasmic reticulum membrane] + phosphatidylethanolamine (1-16:0, 2-18:3) [endoplasmic reticulum membrane]
   Genes: RHTO_01945

242. PC (1-18:0, 2-18:3) diacylglycerol (1-16:0, 2-18:3) acyltransferase, endoplasmic reticulum membrane
   diglyceride (1-16:0, 2-18:3) [endoplasmic reticulum membrane] + phosphatidylcholine (1-18:0, 2-18:3) [endoplasmic reticulum membrane] + 1.17419 prot_M7WT53 [cytoplasm] -> triglyceride (1-16:0, 2-18:3, 3-18:3) [endoplasmic reticulum membrane] + 1-acylglycerophosphocholine (18:0) [endoplasmic reticulum membrane]
   Genes: RHTO_01945

243. PE (1-18:0, 2-18:3) diacylglycerol (1-16:0, 2-18:3) acyltransferase, endoplasmic reticulum membrane (reversible)
   triglyceride (1-16:0, 2-18:3, 3-18:3) [endoplasmic reticulum membrane] + 1.17419 prot_M7WT53 [cytoplasm] + 1-acylglycerophosphoethanolamine (18:0) [endoplasmic reticulum membrane] -> diglyceride (1-16:0, 2-18:3) [endoplasmic reticulum membrane] + phosphatidylethanolamine (1-18:0, 2-18:3) [endoplasmic reticulum membrane]
   Genes: RHTO_01945

244. diglyceride (1-16:0, 2-18:3) transport, ER membrane-lipid particle
   diglyceride (1-16:0, 2-18:3) [endoplasmic reticulum membrane] -> diglyceride (1-16:0, 2-18:3) [lipid particle]

245. diglyceride (1-16:0, 2-18:3) transport, ER membrane-Golgi membrane
   diglyceride (1-16:0, 2-18:3) [endoplasmic reticulum membrane] -> diglyceride (1-16:0, 2-18:3) [Golgi membrane]

246. diglyceride (1-16:0, 2-18:3) transport, ER membrane-Golgi membrane (reversible)
   diglyceride (1-16:0, 2-18:3) [Golgi membrane] -> diglyceride (1-16:0, 2-18:3) [endoplasmic reticulum membrane]

247. diglyceride (1-16:0, 2-18:3) transport, ER membrane-mitochondrial membrane
   diglyceride (1-16:0, 2-18:3) [endoplasmic reticulum membrane] -> diglyceride (1-16:0, 2-18:3) [mitochondrial membrane]

248. diglyceride (1-16:0, 2-18:3) transport, ER membrane-mitochondrial membrane (reversible)
   diglyceride (1-16:0, 2-18:3) [mitochondrial membrane] -> diglyceride (1-16:0, 2-18:3) [endoplasmic reticulum membrane]

249. diglyceride (1-16:0, 2-18:3) transport, ER membrane-vacuolar membrane
   diglyceride (1-16:0, 2-18:3) [endoplasmic reticulum membrane] -> diglyceride (1-16:0, 2-18:3) [vacuolar membrane]

250. diglyceride (1-16:0, 2-18:3) transport, ER membrane-vacuolar membrane (reversible)
   diglyceride (1-16:0, 2-18:3) [vacuolar membrane] -> diglyceride (1-16:0, 2-18:3) [endoplasmic reticulum membrane]

251. diglyceride (1-16:0, 2-18:3) transport, ER membrane-nucleus
   diglyceride (1-16:0, 2-18:3) [endoplasmic reticulum membrane] -> diglyceride (1-16:0, 2-18:3) [nucleus]

252. diglyceride (1-16:0, 2-18:3) transport, ER membrane-nucleus (reversible)
   diglyceride (1-16:0, 2-18:3) [nucleus] -> diglyceride (1-16:0, 2-18:3) [endoplasmic reticulum membrane]

253. diglyceride (1-16:0, 2-18:3) transport, ER membrane-cytoplasm
   diglyceride (1-16:0, 2-18:3) [endoplasmic reticulum membrane] -> diglyceride (1-16:0, 2-18:3) [cytoplasm]

254. diglyceride (1-16:0, 2-18:3) transport, ER membrane-cytoplasm (reversible)
   diglyceride (1-16:0, 2-18:3) [cytoplasm] -> diglyceride (1-16:0, 2-18:3) [endoplasmic reticulum membrane]

255. diglyceride (1-16:0, 2-18:3) [endoplasmic reticulum membrane] SLIME rxn
   diglyceride (1-16:0, 2-18:3) [endoplasmic reticulum membrane] -> 0.27843 C18:3 chain [cytoplasm] + 0.59091 diglyceride backbone [endoplasmic reticulum membrane] + 0.25642 C16:0 chain [cytoplasm]

256. PE (1-18:0, 2-18:3) diacylglycerol (1-18:0, 2-18:1) acyltransferase, endoplasmic reticulum membrane
   phosphatidylethanolamine (1-18:0, 2-18:3) [endoplasmic reticulum membrane] + 1.17419 prot_M7WT53 [cytoplasm] + diglyceride (1-18:0, 2-18:1) [endoplasmic reticulum membrane] -> triglyceride (1-18:0, 2-18:1, 3-18:3) [endoplasmic reticulum membrane] + 1-acylglycerophosphoethanolamine (18:0) [endoplasmic reticulum membrane]
   Genes: RHTO_01945

257. PC (1-18:0, 2-18:3) diacylglycerol (1-18:0, 2-18:1) acyltransferase, endoplasmic reticulum membrane (reversible)
   triglyceride (1-18:0, 2-18:1, 3-18:3) [endoplasmic reticulum membrane] + 1.17419 prot_M7WT53 [cytoplasm] + 1-acylglycerophosphocholine (18:0) [endoplasmic reticulum membrane] -> phosphatidylcholine (1-18:0, 2-18:3) [endoplasmic reticulum membrane] + diglyceride (1-18:0, 2-18:1) [endoplasmic reticulum membrane]
   Genes: RHTO_01945

258. PC (1-18:0, 2-18:3) diacylglycerol (1-18:0, 2-18:1) acyltransferase, endoplasmic reticulum membrane
   phosphatidylcholine (1-18:0, 2-18:3) [endoplasmic reticulum membrane] + 1.17419 prot_M7WT53 [cytoplasm] + diglyceride (1-18:0, 2-18:1) [endoplasmic reticulum membrane] -> triglyceride (1-18:0, 2-18:1, 3-18:3) [endoplasmic reticulum membrane] + 1-acylglycerophosphocholine (18:0) [endoplasmic reticulum membrane]
   Genes: RHTO_01945

259. PE (1-18:0, 2-18:3) diacylglycerol (1-18:0, 2-18:1) acyltransferase, endoplasmic reticulum membrane (reversible)
   triglyceride (1-18:0, 2-18:1, 3-18:3) [endoplasmic reticulum membrane] + 1.17419 prot_M7WT53 [cytoplasm] + 1-acylglycerophosphoethanolamine (18:0) [endoplasmic reticulum membrane] -> phosphatidylethanolamine (1-18:0, 2-18:3) [endoplasmic reticulum membrane] + diglyceride (1-18:0, 2-18:1) [endoplasmic reticulum membrane]
   Genes: RHTO_01945

260. PE (1-18:0, 2-18:3) diacylglycerol (1-18:0, 2-18:2) acyltransferase, endoplasmic reticulum membrane
   diglyceride (1-18:0, 2-18:2) [endoplasmic reticulum membrane] + phosphatidylethanolamine (1-18:0, 2-18:3) [endoplasmic reticulum membrane] + 1.17419 prot_M7WT53 [cytoplasm] -> triglyceride (1-18:0, 2-18:2, 3-18:3) [endoplasmic reticulum membrane] + 1-acylglycerophosphoethanolamine (18:0) [endoplasmic reticulum membrane]
   Genes: RHTO_01945

261. PC (1-18:0, 2-18:3) diacylglycerol (1-18:0, 2-18:2) acyltransferase, endoplasmic reticulum membrane (reversible)
   triglyceride (1-18:0, 2-18:2, 3-18:3) [endoplasmic reticulum membrane] + 1.17419 prot_M7WT53 [cytoplasm] + 1-acylglycerophosphocholine (18:0) [endoplasmic reticulum membrane] -> diglyceride (1-18:0, 2-18:2) [endoplasmic reticulum membrane] + phosphatidylcholine (1-18:0, 2-18:3) [endoplasmic reticulum membrane]
   Genes: RHTO_01945

262. cholinephosphotransferase (1-18:0, 2-18:2), endoplasmic reticulum membrane
   diglyceride (1-18:0, 2-18:2) [endoplasmic reticulum membrane] + 0.853198 prot_M7XZT2 [cytoplasm] + CDP-choline [endoplasmic reticulum membrane] -> phosphatidylcholine (1-18:0, 2-18:2) [endoplasmic reticulum membrane] + H+ [endoplasmic reticulum membrane] + CMP [endoplasmic reticulum membrane]
   Genes: RHTO_00276